pentose phosphate pathway (oxidative branch) I in an organism or community that the file does not name
Subsystem of filtered-Reactions.tbl (DriesClose/Validation-PaRMMoSaHN), a genome-scale metabolic model of an organism or community that the file does not name. It holds 6 reactions and 3 genes.

- NADP + D-glucose-6-phosphate ⇌ H+ + NADPH + 6-phospho-D-glucono-1-5-lactone in the cytosol. D-glucose-6-phosphate:NADP+ 1-oxidoreductase (EC 1.1.1.49), encoded by EABAIN_12195. KEGG R00835; MetaNetX MNXR99907.
- H2O + 6-phospho-D-glucono-1-5-lactone → H+ + 6-Phospho-D-gluconate in the cytosol. 6-Phospho-D-glucono-1,5-lactone lactonohydrolase (EC 3.1.1.31), encoded by EABAIN_11845. KEGG R02035; MetaNetX MNXR102539.
- NADP + 6-Phospho-D-gluconate → CO2 + NADPH + D-Ribulose5-phosphate in the cytosol. 6-Phospho-D-gluconate:NADP+ 2-oxidoreductase (decarboxylating) (EC 1.1.1.44), encoded by EABAIN_03180. KEGG R01528; MetaNetX MNXR100389.
- NAD + 6-Phospho-D-gluconate → CO2 + NADH + D-Ribulose5-phosphate in the cytosol. rxn11040 (EC 1.1.1.44), encoded by EABAIN_03180. KEGG R10221; MetaNetX MNXR113581.
- NADP + beta-D-Glucose 6-phosphate ⇌ H+ + NADPH + 6-phospho-D-glucono-1-5-lactone in the cytosol. beta-D-Glucose-6-phosphate:NADP+ 1-oxoreductase (EC 1.1.1.49), encoded by EABAIN_12195. KEGG R02736; MetaNetX MNXR99903.
- NADP + 6-O-phosphonato-alpha-D-glucopyranose ⇌ H+ + NADPH + 6-phospho-D-glucono-1-5-lactone in the cytosol. D-glucose-6-phosphate:NADP+ 1-oxidoreductase (EC 1.1.1.49), encoded by EABAIN_12195.

Genes: EABAIN_12195, EABAIN_03180, EABAIN_11845